A KEGG organism pathway
Organism: Meiothermus ruber DSM 1279 (Prokaryotes > Bacteria > Deinococcota > Meiothermus) (part 2 of 2)
Projected from a reference pathway through KEGG orthologs, so not all of it need apply to this organism.

Further reactions
  Acetate <=> Acetyl-CoA. ATP + Acetate + CoA <=> AMP + Diphosphate + Acetyl-CoA (R00235, EC 6.2.1.1). Catalysed by acetyl-CoA synthetase: Mrub_1300, Mrub_1301, Mrub_1302, Mrub_2222.
  Propanoyl-CoA + Acetyl-CoA <=> 2-Methylacetoacetyl-CoA. Propanoyl-CoA + Acetyl-CoA <=> CoA + 2-Methylacetoacetyl-CoA (R00927, EC 2.3.1.16). Catalysed by acetyl-CoA acyltransferase: Mrub_2266.
  cis-beta-D-Glucosyl-2-hydroxycinnamate <=> cis-2-Hydroxycinnamate. cis-beta-D-Glucosyl-2-hydroxycinnamate + H2O <=> cis-2-Hydroxycinnamate + D-Glucose (R04998, EC 3.2.1.21). Catalysed by beta-glucosidase: Mrub_0288, Mrub_1082.
  Malonyl-CoA <=> Dodecanoyl-[acyl-carrier protein]. Malonyl-CoA + Acetyl-CoA <=> Dodecanoyl-[acyl-carrier protein] (R11671). Catalysed by 3-oxoacyl-[acyl-carrier protein] reductase: Mrub_0664, Mrub_0679, Mrub_2311, Mrub_2561; enoyl-[acyl-carrier protein] reductase I: Mrub_0266; [acyl-carrier-protein] S-malonyltransferase: Mrub_0665.
  L-Aspartate <=> Oxaloacetate. L-Aspartate + 2-Oxoglutarate <=> Oxaloacetate + L-Glutamate (R00355, EC 2.6.1.1). Catalysed by aspartate aminotransferase: Mrub_2408.
  Pyruvate <=> Phosphoenolpyruvate. ATP + Pyruvate + H2O <=> AMP + Phosphoenolpyruvate + Orthophosphate (R00199, EC 2.7.9.2). Catalysed by pyruvate, water dikinase: Mrub_2577.
  Pyruvate <=> Phosphoenolpyruvate. ATP + Pyruvate <=> ADP + Phosphoenolpyruvate (R00200, EC 2.7.1.40). Catalysed by pyruvate kinase: Mrub_0004.
  Pyruvate <=> Acetyl-CoA. Pyruvate + CoA + NAD+ <=> Acetyl-CoA + CO2 + NADH + H+ (R00209, EC 1.2.1.104). Catalysed by pyruvate dehydrogenase E1 component subunit alpha: Mrub_1517; pyruvate dehydrogenase E1 component subunit beta: Mrub_1516; pyruvate dehydrogenase E1 component: Mrub_0476; dihydrolipoyl dehydrogenase: Mrub_1532, Mrub_2323; pyruvate dehydrogenase E2 component (dihydrolipoyllysine-residue acetyltransferase): Mrub_0477.
  Pyruvate <=> Acetyl-CoA. 2 Reduced ferredoxin + Acetyl-CoA + CO2 + 2 H+ <=> 2 Oxidized ferredoxin + Pyruvate + CoA (R01196, EC 1.2.7.11). Catalysed by 2-oxoglutarate/2-oxoacid ferredoxin oxidoreductase subunit alpha: Mrub_1129; 2-oxoglutarate/2-oxoacid ferredoxin oxidoreductase subunit beta: Mrub_1128.
  Oxaloacetate <=> Phosphoenolpyruvate. GTP + Oxaloacetate <=> GDP + Phosphoenolpyruvate + CO2 (R00431, EC 4.1.1.32). Catalysed by phosphoenolpyruvate carboxykinase (GTP): Mrub_2799.
  Oxaloacetate <=> Phosphoenolpyruvate. ITP + Oxaloacetate <=> IDP + Phosphoenolpyruvate + CO2 (R00726, EC 4.1.1.32). Catalysed by phosphoenolpyruvate carboxykinase (GTP): Mrub_2799.
  4-Coumarate <=> 4-Hydroxystyrene. 4-Coumarate <=> 4-Hydroxystyrene + CO2 (R02952, EC 4.1.1.102). Catalysed by flavin prenyltransferase: Mrub_0451.
  3,4-Dihydroxy-L-phenylalanine <=> Dopamine. 3,4-Dihydroxy-L-phenylalanine <=> Dopamine + CO2 (R02080, EC 4.1.1.28). Catalysed by aromatic-L-amino-acid/L-tryptophan decarboxylase: Mrub_1738.
  L-Tyrosine <=> 3-(4-Hydroxyphenyl)pyruvate. L-Tyrosine + 2-Oxoglutarate <=> 3-(4-Hydroxyphenyl)pyruvate + L-Glutamate (R00734, EC 2.6.1.1, 2.6.1.9). Catalysed by aspartate aminotransferase: Mrub_2408; histidinol-phosphate aminotransferase: Mrub_1167.
  L-Tyrosine <=> Tyramine. L-Tyrosine <=> Tyramine + CO2 (R00736, EC 4.1.1.28). Catalysed by aromatic-L-amino-acid/L-tryptophan decarboxylase: Mrub_1738.
  all-trans-Neurosporene <=> beta-Zeacarotene (R04801, EC 5.5.1.19). Catalysed by lycopene beta-cyclase: Mrub_0382.
  Isopentenyl diphosphate + Geranyl diphosphate <=> 2-cis,6-trans-Farnesyl diphosphate. Geranyl diphosphate + Isopentenyl diphosphate <=> 2-cis,6-trans-Farnesyl diphosphate + Diphosphate (R08528, EC 2.5.1.68). Catalysed by short-chain Z-isoprenyl diphosphate synthase: Mrub_0809.
  Dimethylallyl diphosphate <=> tRNA containing 6-isopentenyladenosine. Dimethylallyl diphosphate + tRNA adenine <=> Diphosphate + tRNA containing 6-isopentenyladenosine (R01122, EC 2.5.1.75). Catalysed by tRNA dimethylallyltransferase: Mrub_1355.
  Dimethylallyl diphosphate <=> 1-Hydroxy-2-methyl-2-butenyl 4-diphosphate. Dimethylallyl diphosphate + 2 Oxidized ferredoxin + H2O <=> 1-Hydroxy-2-methyl-2-butenyl 4-diphosphate + 2 Reduced ferredoxin + 2 H+ (R08210, EC 1.17.7.4). Catalysed by 4-hydroxy-3-methylbut-2-en-1-yl diphosphate reductase: Mrub_2085.
  Chorismate <=> 3-[(1-Carboxyvinyl)oxy]benzoate. Chorismate <=> 3-[(1-Carboxyvinyl)oxy]benzoate + H2O (R10666, EC 4.2.1.151). Catalysed by chorismate dehydratase: Mrub_0786.
  3-[(1-Carboxyvinyl)oxy]benzoate <=> 6-Amino-6-deoxyfutalosine. S-Adenosyl-L-methionine + 3-[(1-Carboxyvinyl)oxy]benzoate + H2O <=> 6-Amino-6-deoxyfutalosine + L-Methionine + HCO3- (R10667, EC 2.5.1.120). Catalysed by aminodeoxyfutalosine synthase: Mrub_0787.
  Dehypoxanthine futalosine <=> Cyclic dehypoxanthine futalosine. Dehypoxanthine futalosine + S-Adenosyl-L-methionine <=> Cyclic dehypoxanthine futalosine + 5'-Deoxyadenosine + L-Methionine (R08588, EC 1.21.98.1). Catalysed by cyclic dehypoxanthinyl futalosine synthase: Mrub_1789.
  Cyclic dehypoxanthine futalosine <=> 1,4-Dihydroxy-6-naphthoate. Cyclic dehypoxanthine futalosine <=> 1,4-Dihydroxy-6-naphthoate + Glycerone (R08589, EC 4.1.99.29). Catalysed by 5,8-dihydroxy-2-naphthoate synthase: Mrub_0885.
  Menaquinone <=> Menaquinol. Menaquinone + H+ + NADH <=> Menaquinol + NAD+ (R02964, EC 1.6.5.2). Catalysed by NAD(P)H dehydrogenase (quinone): Mrub_1125.
  6-Amino-6-deoxyfutalosine <=> Futalosine. 6-Amino-6-deoxyfutalosine + H2O <=> Futalosine + Ammonia (R10695, EC 3.5.4.40). Catalysed by aminodeoxyfutalosine deaminase: Mrub_1743.
  Futalosine <=> Dehypoxanthine futalosine. Futalosine + H2O <=> Dehypoxanthine futalosine + Hypoxanthine (R08587, EC 3.2.2.26). Catalysed by futalosine hydrolase: Mrub_0986.
  Phylloquinol <=> Phylloquinone. Phylloquinone + NADH + H+ <=> Phylloquinol + NAD+ (R03816, EC 1.6.5.2). Catalysed by NAD(P)H dehydrogenase (quinone): Mrub_1125.
  2-Oxoglutarate <=> (R)-2-Hydroxybutane-1,2,4-tricarboxylate. Acetyl-CoA + H2O + 2-Oxoglutarate <=> (R)-2-Hydroxybutane-1,2,4-tricarboxylate + CoA (R00271, EC 2.3.3.14). Catalysed by homocitrate synthase: Mrub_2729.
  (R)-2-Hydroxybutane-1,2,4-tricarboxylate <=> (Z)-But-1-ene-1,2,4-tricarboxylate. (R)-2-Hydroxybutane-1,2,4-tricarboxylate <=> (Z)-But-1-ene-1,2,4-tricarboxylate + H2O (R03444, EC 4.2.1.114). Catalysed by methanogen homoaconitase large subunit: Mrub_2728; methanogen homoaconitase small subunit: Mrub_2727.
  2-Oxoglutarate <=> Succinyl-CoA. 2 Reduced ferredoxin + Succinyl-CoA + CO2 + 2 H+ <=> 2 Oxidized ferredoxin + 2-Oxoglutarate + CoA (R01197, EC 1.2.7.11, 1.2.7.3). Catalysed by 2-oxoglutarate/2-oxoacid ferredoxin oxidoreductase subunit alpha: Mrub_1129; 2-oxoglutarate/2-oxoacid ferredoxin oxidoreductase subunit beta: Mrub_1128.
  2-Oxoglutarate <=> Succinyl-CoA. 2-Oxoglutarate + CoA + NAD+ <=> Succinyl-CoA + CO2 + NADH + H+ (R08549, EC 1.2.1.105). Catalysed by 2-oxoglutarate dehydrogenase E1 component: Mrub_1534; dihydrolipoyl dehydrogenase: Mrub_1532, Mrub_2323; 2-oxoglutarate dehydrogenase E2 component (dihydrolipoamide succinyltransferase): Mrub_1533.
  L-Glutamate <=> 2-Oxoglutarate. 2 L-Glutamate + NADP+ <=> L-Glutamine + 2-Oxoglutarate + NADPH + H+ (R00114, EC 1.4.1.13). Catalysed by glutamate synthase (NADPH) large chain: Mrub_1802.
  L-Glutamate <=> L-Glutamyl 5-phosphate. ATP + L-Glutamate <=> ADP + L-Glutamyl 5-phosphate (R00239, EC 2.7.2.11). Catalysed by glutamate 5-kinase: Mrub_1080.
  L-Glutamate <=> N-Acetyl-L-glutamate. Acetyl-CoA + L-Glutamate <=> CoA + N-Acetyl-L-glutamate (R00259, EC 2.3.1.1). Catalysed by amino-acid N-acetyltransferase: Mrub_0824, Mrub_2701; glutamate N-acetyltransferase / amino-acid N-acetyltransferase: Mrub_0619.
  N-Acetyl-L-glutamate <=> N-Acetyl-L-glutamate 5-phosphate. ATP + N-Acetyl-L-glutamate <=> ADP + N-Acetyl-L-glutamate 5-phosphate (R02649, EC 2.7.2.8). Catalysed by acetylglutamate kinase: Mrub_2778.
  Uroporphyrinogen I <=> Coproporphyrinogen I. Uroporphyrinogen I <=> Coproporphyrinogen I + 4 CO2 (R04972, EC 4.1.1.37). Catalysed by uroporphyrinogen decarboxylase: Mrub_1403.
  Coproporphyrinogen III <=> Coproporphyrin III. Coproporphyrinogen III + 3 Oxygen <=> Coproporphyrin III + 3 Hydrogen peroxide (R04178, EC 1.3.3.15). Catalysed by protoporphyrinogen/coproporphyrinogen III oxidase: Mrub_1406, Mrub_2131.
  Protoporphyrin <=> Magnesium protoporphyrin. ATP + Protoporphyrin + Magnesium cation + H2O <=> ADP + Orthophosphate + Magnesium protoporphyrin + 2 H+ (R03877, EC 6.6.1.1). Catalysed by magnesium chelatase subunit I: Mrub_2429.
  Heme <=> Heme O. Heme + H2O + trans,trans-Farnesyl diphosphate <=> Heme O + Diphosphate (R07411, EC 2.5.1.141). Catalysed by heme o synthase: Mrub_0708.
  Heme O <=> Heme A. Heme O + H2O + 2 Acceptor <=> Heme A + 2 Reduced acceptor (R07412, EC 1.17.99.9). Catalysed by heme a synthase: Mrub_0707.
  3-Phospho-D-glycerate <=> 3-Phospho-D-glyceroyl phosphate. ATP + 3-Phospho-D-glycerate <=> ADP + 3-Phospho-D-glyceroyl phosphate (R01512, EC 2.7.2.3). Catalysed by phosphoglycerate kinase: Mrub_0944.
  3-Phospho-D-glycerate <=> 3-Phosphonooxypyruvate. 3-Phospho-D-glycerate + NAD+ <=> 3-Phosphonooxypyruvate + NADH + H+ (R01513, EC 1.1.1.95). Catalysed by D-3-phosphoglycerate dehydrogenase / 2-oxoglutarate reductase: Mrub_0173.
  L-Serine <=> Pyruvate. L-Serine <=> Pyruvate + Ammonia (R00220, EC 4.3.1.19). Catalysed by threonine dehydratase: Mrub_2713, Mrub_2925.
  L-Serine <=> O-Phospho-L-serine. O-Phospho-L-serine + H2O <=> L-Serine + Orthophosphate (R00582, EC 3.1.3.3). Catalysed by phosphoserine phosphatase: Mrub_1799.
  L-Cystathionine <=> L-Homocysteine. L-Cystathionine + H2O <=> L-Homocysteine + Ammonia + Pyruvate (R01286, EC 4.4.1.13). Catalysed by cysteine-S-conjugate beta-lyase: Mrub_0412.
  L-Homocysteine <=> L-Methionine. 5-Methyltetrahydrofolate + L-Homocysteine <=> Tetrahydrofolate + L-Methionine (R00946, EC 2.1.1.13). Catalysed by 5-methyltetrahydrofolate--homocysteine methyltransferase: Mrub_1138.
  2-(2'-Methylthio)ethylmalic acid <=> 3-(2'-Methylthio)ethylmalic acid (R08620, EC 4.2.1.170). Catalysed by 3-isopropylmalate/(R)-2-methylmalate dehydratase large subunit: Mrub_1850.
  2-Oxo-5-methylthiopentanoic acid <=> Homomethionine. 2-Oxo-5-methylthiopentanoic acid + L-Amino acid <=> Homomethionine + 2-Oxo acid (R08622, EC 2.6.1.-). Catalysed by branched-chain amino acid aminotransferase: Mrub_2994.
  L-Homocysteine <=> L-Methionine. 5-Methyltetrahydropteroyltri-L-glutamate + L-Homocysteine <=> Tetrahydropteroyltri-L-glutamate + L-Methionine (R04405, EC 2.1.1.14). Catalysed by 5-methyltetrahydropteroyltriglutamate--homocysteine methyltransferase: Mrub_0967.
  D-Glycerate <=> 2-Phospho-D-glycerate. D-Glycerate + ATP <=> 2-Phospho-D-glycerate + ADP (R08572, EC 2.7.1.165). Catalysed by glycerate 2-kinase: Mrub_2759.
  2-Phospho-D-glycerate <=> Phosphoenolpyruvate. 2-Phospho-D-glycerate <=> Phosphoenolpyruvate + H2O (R00658, EC 4.2.1.11). Catalysed by enolase 1/2/3: Mrub_0003.
  2-Phospho-D-glycerate <=> 3-Phospho-D-glycerate (R01518, EC 5.4.2.11, 5.4.2.12). Catalysed by 2,3-bisphosphoglycerate-dependent phosphoglycerate mutase: Mrub_2906; 2,3-bisphosphoglycerate-independent phosphoglycerate mutase: Mrub_1107; 2,3-bisphosphoglycerate-independent phosphoglycerate mutase: Mrub_0466.
  Ammonia <=> L-Glutamine. L-Glutamine + H2O <=> L-Glutamate + Ammonia (R00256, EC 3.5.1.2, 6.3.5.5). Catalysed by carbamoyl-phosphate synthase large subunit: Mrub_0916; carbamoyl-phosphate synthase small subunit: Mrub_2703; phosphoribosylformylglycinamidine synthase subunit PurQ / glutaminase: Mrub_2296.
  L-Proline <=> (S)-1-Pyrroline-5-carboxylate. L-Proline + NAD+ <=> (S)-1-Pyrroline-5-carboxylate + NADH + H+ (R01248, EC 1.5.1.2). Catalysed by pyrroline-5-carboxylate reductase: Mrub_1345.
  L-Proline <=> (S)-1-Pyrroline-5-carboxylate. L-Proline + NADP+ <=> (S)-1-Pyrroline-5-carboxylate + NADPH + H+ (R01251, EC 1.5.1.2). Catalysed by pyrroline-5-carboxylate reductase: Mrub_1345.
  L-Proline <=> (S)-1-Pyrroline-5-carboxylate. L-Proline + Quinone <=> (S)-1-Pyrroline-5-carboxylate + Hydroquinone (R01253, EC 1.5.5.2). Catalysed by proline dehydrogenase: Mrub_2640.
  ATP + Glycerol <=> ADP + sn-Glycerol 3-phosphate (R00847, EC 2.7.1.30). Catalysed by glycerol kinase: Mrub_0437.
  Links 1-Acylglycerol and Glycerol. 1-Acylglycerol + H2O <=> Glycerol + Fatty acid (R01351, EC 3.1.1.23). Catalysed by acylglycerol lipase: Mrub_2790.
  Links D-Glyceraldehyde and D-Glycerate. D-Glyceraldehyde + NAD+ + H2O <=> D-Glycerate + NADH + H+ (R01752, EC 1.2.1.3). Catalysed by aldehyde dehydrogenase (NAD+): Mrub_2233.
  Phosphatidate <=> CDP-diacylglycerol. CTP + Phosphatidate <=> Diphosphate + CDP-diacylglycerol (R01799, EC 2.7.7.41). Catalysed by phosphatidate cytidylyltransferase: Mrub_1784.
  Phosphatidate <=> 1-Acyl-sn-glycerol 3-phosphate. Phosphatidate + CoA <=> 1-Acyl-sn-glycerol 3-phosphate + Acyl-CoA (R02241, EC 2.3.1.51). Catalysed by 1-acyl-sn-glycerol-3-phosphate acyltransferase: Mrub_0179.
  1,2-Diacyl-sn-glycerol <=> Phosphatidate. ATP + 1,2-Diacyl-sn-glycerol <=> ADP + Phosphatidate (R02240, EC 2.7.1.107). Catalysed by diacylglycerol kinase (ATP): Mrub_1813.
  ADP <=> ATP. ATP + NDP <=> ADP + Nucleoside triphosphate (R00331, EC 2.7.4.6). Catalysed by nucleoside-diphosphate kinase: Mrub_2986.
  L-Glutamate 5-semialdehyde <=> L-Glutamyl 5-phosphate. L-Glutamate 5-semialdehyde + Orthophosphate + NADP+ <=> L-Glutamyl 5-phosphate + NADPH + H+ (R03313, EC 1.2.1.41). Catalysed by glutamate-5-semialdehyde dehydrogenase: Mrub_1079.
  N-Acetyl-L-glutamate 5-semialdehyde <=> N-Acetyl-L-glutamate 5-phosphate. N-Acetyl-L-glutamate 5-semialdehyde + Orthophosphate + NADP+ <=> N-Acetyl-L-glutamate 5-phosphate + NADPH + H+ (R03443, EC 1.2.1.38). Catalysed by N-acetyl-gamma-glutamyl-phosphate reductase: Mrub_2945.
  S-Adenosylmethioninamine + Putrescine <=> Spermidine. S-Adenosylmethioninamine + Putrescine <=> 5'-Methylthioadenosine + Spermidine (R01920, EC 2.5.1.16). Catalysed by spermidine synthase: Mrub_1565.
  sn-Glycerol 3-phosphate <=> Glycerone phosphate. sn-Glycerol 3-phosphate + NAD+ <=> Glycerone phosphate + NADH + H+ (R00842, EC 1.1.1.94). Catalysed by glycerol-3-phosphate dehydrogenase (NAD(P)+): Mrub_2574.
  sn-Glycerol 3-phosphate <=> Glycerone phosphate. sn-Glycerol 3-phosphate + NADP+ <=> Glycerone phosphate + NADPH + H+ (R00844, EC 1.1.1.94). Catalysed by glycerol-3-phosphate dehydrogenase (NAD(P)+): Mrub_2574.
  sn-Glycerol 3-phosphate <=> Glycerone phosphate. sn-Glycerol 3-phosphate + FAD <=> Glycerone phosphate + FADH2 (R00848, EC 1.1.5.3). Catalysed by glycerol-3-phosphate dehydrogenase: Mrub_2890.
  sn-Glycerol 3-phosphate <=> 1-Acyl-sn-glycerol 3-phosphate. Acyl phosphate + sn-Glycerol 3-phosphate <=> 1-Acyl-sn-glycerol 3-phosphate + Orthophosphate (R12241, EC 2.3.1.275). Catalysed by acyl phosphate:glycerol-3-phosphate acyltransferase: Mrub_0777, Mrub_2470, Mrub_2697.
  D-Ribulose 5-phosphate <=> D-Xylulose 5-phosphate (R01529, EC 5.1.3.1). Catalysed by ribulose-phosphate 3-epimerase: Mrub_2874.
  2-Polyprenyl-6-methoxy-1,4-benzoquinone <=> 2-Polyprenyl-3-methyl-6-methoxy-1,4-benzoquinone. 2-Polyprenyl-6-methoxy-1,4-benzoquinone + S-Adenosyl-L-methionine <=> 2-Polyprenyl-3-methyl-6-methoxy-1,4-benzoquinone + S-Adenosyl-L-homocysteine (R08774). Catalysed by demethylmenaquinone methyltransferase / 2-methoxy-6-polyprenyl-1,4-benzoquinol methylase: Mrub_1652.
  D-Fructose 6-phosphate <=> D-Fructose 1,6-bisphosphate. ATP + D-Fructose 6-phosphate <=> ADP + D-Fructose 1,6-bisphosphate (R00756, EC 2.7.1.11). Catalysed by 6-phosphofructokinase 1: Mrub_0615, Mrub_1275.
  D-Fructose 1,6-bisphosphate <=> Glycerone phosphate + D-Glyceraldehyde 3-phosphate (R01068, EC 4.1.2.13). Catalysed by fructose-bisphosphate aldolase, class II: Mrub_1276, Mrub_2873; fructose-bisphosphate aldolase, class I: Mrub_1277.
  D-Glyceraldehyde 3-phosphate <=> Glycerone phosphate (R01015, EC 5.3.1.1). Catalysed by triosephosphate isomerase (TIM): Mrub_1520.
  D-Glyceraldehyde 3-phosphate <=> 3-Phospho-D-glyceroyl phosphate. D-Glyceraldehyde 3-phosphate + Orthophosphate + NAD+ <=> 3-Phospho-D-glyceroyl phosphate + NADH + H+ (R01061, EC 1.2.1.12). Catalysed by glyceraldehyde 3-phosphate dehydrogenase (phosphorylating): Mrub_0945.
  D-Glyceraldehyde 3-phosphate + D-Fructose 6-phosphate <=> D-Erythrose 4-phosphate + D-Xylulose 5-phosphate. D-Fructose 6-phosphate + D-Glyceraldehyde 3-phosphate <=> D-Erythrose 4-phosphate + D-Xylulose 5-phosphate (R01067, EC 2.2.1.1). Catalysed by transketolase: Mrub_1828.
  D-Glyceraldehyde 3-phosphate + Sedoheptulose 7-phosphate <=> D-Xylulose 5-phosphate + D-Ribose 5-phosphate. Sedoheptulose 7-phosphate + D-Glyceraldehyde 3-phosphate <=> D-Ribose 5-phosphate + D-Xylulose 5-phosphate (R01641, EC 2.2.1.1). Catalysed by transketolase: Mrub_1828.
  D-Ribose 5-phosphate <=> 5-Phospho-alpha-D-ribose 1-diphosphate. ATP + D-Ribose 5-phosphate <=> AMP + 5-Phospho-alpha-D-ribose 1-diphosphate (R01049, EC 2.7.6.1). Catalysed by ribose-phosphate pyrophosphokinase: Mrub_1053, Mrub_2281.
  D-Ribose 5-phosphate <=> D-Ribulose 5-phosphate (R01056, EC 5.3.1.6). Catalysed by ribose 5-phosphate isomerase A: Mrub_1349.
  D-Glyceraldehyde 3-phosphate + Sedoheptulose 7-phosphate <=> D-Erythrose 4-phosphate + D-Fructose 6-phosphate. Sedoheptulose 7-phosphate + D-Glyceraldehyde 3-phosphate <=> D-Erythrose 4-phosphate + D-Fructose 6-phosphate (R08575, EC 2.2.1.2). Catalysed by transaldolase: Mrub_1361.
  D-Fructose 6-phosphate <=> D-Fructose 1,6-bisphosphate. D-Fructose 1,6-bisphosphate + H2O <=> D-Fructose 6-phosphate + Orthophosphate (R00762, EC 3.1.3.11). Catalysed by fructose-1,6-bisphosphatase II: Mrub_1639.
  L-2-Aminoadipate <=> 2-Oxoadipate. L-2-Aminoadipate + 2-Oxoglutarate <=> 2-Oxoadipate + L-Glutamate (R01939, EC 2.6.1.39). Catalysed by 2-aminoadipate transaminase: Mrub_0871, Mrub_1049.
  2-Oxoadipate <=> Glutaryl-CoA. 2-Oxoadipate + CoA + NAD+ <=> Glutaryl-CoA + CO2 + NADH + H+ (R01933, EC 1.2.1.-). Catalysed by dihydrolipoyl dehydrogenase: Mrub_1532, Mrub_2323; 2-oxoglutarate dehydrogenase E2 component (dihydrolipoamide succinyltransferase): Mrub_1533.
  Glutaryl-CoA <=> Crotonoyl-CoA. Glutaryl-CoA + Electron-transferring flavoprotein <=> Crotonoyl-CoA + Reduced electron-transferring flavoprotein + CO2 (R02488, EC 1.3.8.6). Catalysed by glutaryl-CoA dehydrogenase: Mrub_0830.
  Indole <=> L-Tryptophan. L-Serine + Indole <=> L-Tryptophan + H2O (R00674, EC 4.2.1.20). Catalysed by tryptophan synthase alpha chain: Mrub_1512; tryptophan synthase beta chain: Mrub_1511.
  S-Adenosyl-L-methionine <=> S-Adenosylmethioninamine. S-Adenosyl-L-methionine + H+ <=> S-Adenosylmethioninamine + CO2 (R00178, EC 4.1.1.50). Catalysed by S-adenosylmethionine decarboxylase: Mrub_1564, Mrub_2528.
  L-Arginine <=> Urea + L-Ornithine. L-Arginine + H2O <=> L-Ornithine + Urea (R00551, EC 3.5.3.1). Catalysed by arginase: Mrub_0850.
  L-Arginine <=> Agmatine. L-Arginine <=> Agmatine + CO2 (R00566, EC 4.1.1.19). Catalysed by arginine decarboxylase: Mrub_2839.
  Agmatine <=> Putrescine. Agmatine + H2O <=> Putrescine + Urea (R01157, EC 3.5.3.11). Catalysed by agmatinase: Mrub_1047, Mrub_1098.
  Agmatine <=> N-Carbamoylputrescine. Agmatine + H2O <=> N-Carbamoylputrescine + Ammonia (R01416, EC 3.5.3.12). Catalysed by agmatine deiminase: Mrub_0071.
  Prephenate <=> 3-(4-Hydroxyphenyl)pyruvate. Prephenate + NAD+ <=> 3-(4-Hydroxyphenyl)pyruvate + CO2 + NADH + H+ (R01728, EC 1.3.1.12). Catalysed by prephenate dehydrogenase: Mrub_2103.
  Isocitrate <=> Oxalosuccinate. Isocitrate + NADP+ <=> Oxalosuccinate + NADPH + H+ (R01899, EC 1.1.1.42). Catalysed by isocitrate dehydrogenase: Mrub_1134, Mrub_1505.
  Oxalosuccinate <=> 2-Oxoglutarate. Oxalosuccinate <=> 2-Oxoglutarate + CO2 (R00268, EC 1.1.1.42). Catalysed by isocitrate dehydrogenase: Mrub_1134, Mrub_1505.
  (S)-Malate <=> Fumarate. (S)-Malate <=> Fumarate + H2O (R01082, EC 4.2.1.2). Catalysed by fumarate hydratase, class II: Mrub_1627.
  D-Glucose 1-phosphate <=> alpha-D-Glucose 6-phosphate (R00959, EC 5.4.2.2). Catalysed by phosphoglucomutase: Mrub_2052.
  alpha-D-Glucose 6-phosphate <=> beta-D-Glucose 6-phosphate (R02739, EC 5.3.1.9). Catalysed by glucose-6-phosphate isomerase: Mrub_2801.
  alpha-D-Glucose 6-phosphate <=> beta-D-Fructose 6-phosphate (R02740, EC 5.3.1.9). Catalysed by glucose-6-phosphate isomerase: Mrub_2801.
  alpha-D-Glucose 6-phosphate <=> D-Fructose 6-phosphate (R13199, EC 5.3.1.9). Catalysed by glucose-6-phosphate isomerase: Mrub_2801.
  D-Glucose 1-phosphate <=> D-Glucose 6-phosphate (R08639, EC 5.4.2.2). Catalysed by phosphoglucomutase: Mrub_2052.
  D-Glucose 6-phosphate <=> D-Glucose. ATP + D-Glucose <=> ADP + D-Glucose 6-phosphate (R00299, EC 2.7.1.2). Catalysed by glucokinase: Mrub_0493.
  D-Glucose 6-phosphate <=> D-Fructose 6-phosphate (R00771, EC 5.3.1.9). Catalysed by glucose-6-phosphate isomerase: Mrub_2801.
  1D-myo-Inositol 3-phosphate <=> myo-Inositol. 1D-myo-Inositol 3-phosphate + H2O <=> myo-Inositol + Orthophosphate (R01187, EC 3.1.3.25). Catalysed by myo-inositol-1(or 4)-monophosphatase: Mrub_0128.
  myo-Inositol <=> 2,4,6/3,5-Pentahydroxycyclohexanone. myo-Inositol + NAD+ <=> 2,4,6/3,5-Pentahydroxycyclohexanone + NADH + H+ (R01183, EC 1.1.1.18). Catalysed by myo-inositol 2-dehydrogenase / D-chiro-inositol 1-dehydrogenase: Mrub_1699.
  Starch <=> D-Glucose 1-phosphate. Starch + Orthophosphate <=> Amylose + D-Glucose 1-phosphate (R02111, EC 2.4.1.1). Catalysed by glycogen phosphorylase: Mrub_1001; 4-alpha-glucanotransferase: Mrub_1121.
  Starch <=> Maltose + Dextrin. Starch <=> Dextrin + Maltose (R02112, EC 3.2.1.1, 3.2.1.133). Catalysed by cyclomaltodextrinase / maltogenic alpha-amylase / neopullulanase: Mrub_2092, Mrub_2907; maltose alpha-D-glucosyltransferase / alpha-amylase: Mrub_2716.
  Maltodextrin <=> Maltose. Maltodextrin + H2O <=> Maltose (R11262, EC 3.2.1.1, 3.2.1.133). Catalysed by cyclomaltodextrinase / maltogenic alpha-amylase / neopullulanase: Mrub_2092, Mrub_2907; maltose alpha-D-glucosyltransferase / alpha-amylase: Mrub_2716.
  L-Homoserine <=> O-Succinyl-L-homoserine. Succinyl-CoA + L-Homoserine <=> CoA + O-Succinyl-L-homoserine (R01777, EC 2.3.1.46). Catalysed by homoserine O-acetyltransferase/O-succinyltransferase: Mrub_1709.
  O-Succinyl-L-homoserine <=> Succinate + L-Cystathionine. O-Succinyl-L-homoserine + L-Cysteine <=> L-Cystathionine + Succinate (R03260, EC 2.5.1.48). Catalysed by cystathionine gamma-synthase: Mrub_0072.
  Succinate <=> Succinyl-CoA. ATP + Succinate + CoA <=> ADP + Orthophosphate + Succinyl-CoA (R00405, EC 6.2.1.5). Catalysed by succinyl-CoA synthetase alpha subunit: Mrub_1366; succinyl-CoA synthetase beta subunit: Mrub_1367.
  Succinate <=> Fumarate. Quinone + Succinate <=> Hydroquinone + Fumarate (R02164, EC 1.3.5.1). Catalysed by succinate dehydrogenase flavoprotein subunit: Mrub_2530; succinate dehydrogenase iron-sulfur subunit: Mrub_2531.
  L-Threonine <=> Glycine. L-Threonine <=> Glycine + Acetaldehyde (R00751, EC 4.1.2.48). Catalysed by threonine aldolase: Mrub_3043.
  L-Threonine <=> 2-Oxobutanoate. L-Threonine <=> 2-Oxobutanoate + Ammonia (R00996, EC 4.3.1.19). Catalysed by threonine dehydratase: Mrub_2713, Mrub_2925.
  Penicillin <=> 6-Aminopenicillanate. Penicillin + H2O <=> Carboxylate + 6-Aminopenicillanate (R02170, EC 3.5.1.11). Catalysed by penicillin G amidase: Mrub_2143, Mrub_2155.
  Fe-coproporphyrin III <=> Coproporphyrin III. Fe-coproporphyrin III + 2 H+ <=> Coproporphyrin III + Fe2+ (R11329, EC 4.99.1.9). Catalysed by protoporphyrin/coproporphyrin ferrochelatase: Mrub_1405.
  Aminofructose 6-phosphate <=> Iminoerythrose 4-phosphate. Aminofructose 6-phosphate + D-Ribose 5-phosphate <=> Iminoerythrose 4-phosphate + Sedoheptulose 7-phosphate (R06590, EC 2.2.1.1). Catalysed by transketolase: Mrub_1828.
  AMP <=> ADP. ATP + AMP <=> 2 ADP (R00127, EC 2.7.4.3). Catalysed by adenylate kinase: Mrub_2598.
  IMP <=> 1-(5'-Phosphoribosyl)-5-formamido-4-imidazolecarboxamide. IMP + H2O <=> 1-(5'-Phosphoribosyl)-5-formamido-4-imidazolecarboxamide (R01127, EC 3.5.4.10). Catalysed by phosphoribosylaminoimidazolecarboxamide formyltransferase / IMP cyclohydrolase: Mrub_1942.
  IMP <=> Xanthosine 5'-phosphate. IMP + NAD+ + H2O <=> Xanthosine 5'-phosphate + NADH + H+ (R01130, EC 1.1.1.205). Catalysed by IMP dehydrogenase: Mrub_0829, Mrub_2953.
  Xanthosine 5'-phosphate <=> Xanthine. Xanthosine 5'-phosphate + Diphosphate <=> Xanthine + 5-Phospho-alpha-D-ribose 1-diphosphate (R02142, EC 2.4.2.8). Catalysed by hypoxanthine phosphoribosyltransferase: Mrub_2752.
  Xanthosine 5'-phosphate <=> Xanthosine. Xanthosine 5'-phosphate + H2O <=> Xanthosine + Orthophosphate (R02719, EC 3.1.3.5). Catalysed by 5'/3'-nucleotidase: Mrub_1101, Mrub_1203; 5'-nucleotidase / UDP-sugar diphosphatase: Mrub_2645.
  Xanthosine <=> Xanthine. Xanthosine + Orthophosphate <=> Xanthine + alpha-D-Ribose 1-phosphate (R02297, EC 2.4.2.1). Catalysed by purine-nucleoside phosphorylase: Mrub_1703; purine-nucleoside phosphorylase: Mrub_2947.
  Sulfate <=> Adenylyl sulfate. ATP + Sulfate <=> Diphosphate + Adenylyl sulfate (R00529, EC 2.7.7.4). Catalysed by sulfate adenylyltransferase: Mrub_0856.
  L-Asparagine <=> L-Aspartate. ATP + L-Aspartate + L-Glutamine + H2O <=> AMP + Diphosphate + L-Asparagine + L-Glutamate (R00578, EC 6.3.5.4). Catalysed by asparagine synthase (glutamine-hydrolysing): Mrub_0353, Mrub_0355.
  5-Phosphoribosylamine <=> 5-Phospho-alpha-D-ribose 1-diphosphate. 5-Phosphoribosylamine + Diphosphate + L-Glutamate <=> L-Glutamine + 5-Phospho-alpha-D-ribose 1-diphosphate + H2O (R01072, EC 2.4.2.14). Catalysed by amidophosphoribosyltransferase: Mrub_2299.
  L-Leucine <=> 4-Methyl-2-oxopentanoate. L-Leucine + 2-Oxoglutarate <=> 4-Methyl-2-oxopentanoate + L-Glutamate (R01090, EC 2.6.1.42). Catalysed by branched-chain amino acid aminotransferase: Mrub_2994.
  Butanoyl-CoA <=> Crotonoyl-CoA. Butanoyl-CoA + FAD <=> FADH2 + Crotonoyl-CoA (R01175, EC 1.3.8.7). Catalysed by acyl-CoA dehydrogenase: Mrub_0762, Mrub_1096, Mrub_2115.
  alpha-D-Glucose <=> beta-D-Glucose (R01602, EC 5.1.3.3). Catalysed by aldose 1-epimerase: Mrub_1585.
  beta-D-Glucose <=> beta-D-Glucose 6-phosphate. ATP + beta-D-Glucose <=> ADP + beta-D-Glucose 6-phosphate (R01600, EC 2.7.1.2). Catalysed by glucokinase: Mrub_0493.
  Apo-[acyl-carrier protein] <=> Acyl-carrier protein. CoA + Apo-[acyl-carrier protein] <=> Adenosine 3',5'-bisphosphate + Acyl-carrier protein (R01625, EC 2.7.8.7). Catalysed by holo-[acyl-carrier protein] synthase: Mrub_1307.
  alpha-D-Glucose <=> alpha-D-Glucose 6-phosphate. ATP + alpha-D-Glucose <=> ADP + alpha-D-Glucose 6-phosphate (R01786, EC 2.7.1.2). Catalysed by glucokinase: Mrub_0493.
  Homoisocitrate <=> 2-Oxoadipate. Homoisocitrate + NAD+ <=> 2-Oxoadipate + CO2 + NADH + H+ (R01934, EC 1.1.1.87). Catalysed by homoisocitrate dehydrogenase: Mrub_2738.
  Prunasin <=> Mandelonitrile. Prunasin + H2O <=> Mandelonitrile + D-Glucose (R02558, EC 3.2.1.21). Catalysed by beta-glucosidase: Mrub_0288, Mrub_1082.
  Prunasin <=> Amygdalin. Prunasin + D-Glucose <=> Amygdalin + H2O (R02985, EC 3.2.1.21). Catalysed by beta-glucosidase: Mrub_0288, Mrub_1082.
  (S)-3-Hydroxybutanoyl-CoA <=> Crotonoyl-CoA. (S)-3-Hydroxybutanoyl-CoA <=> Crotonoyl-CoA + H2O (R03026, EC 4.2.1.150, 4.2.1.17). Catalysed by enoyl-CoA hydratase: Mrub_1795; short-chain-enoyl-CoA hydratase: Mrub_2284.
  (S)-2-Methylbutanoyl-CoA <=> 2-Methylbut-2-enoyl-CoA. (S)-2-Methylbutanoyl-CoA + Acceptor <=> 2-Methylbut-2-enoyl-CoA + Reduced acceptor (R03172, EC 1.3.8.7). Catalysed by acyl-CoA dehydrogenase: Mrub_0762, Mrub_1096, Mrub_2115.
  Links (S)-2-Methylbutanoyl-CoA and CoA. (S)-2-Methylbutanoyl-CoA + Enzyme N6-(dihydrolipoyl)lysine <=> CoA + [Dihydrolipoyllysine-residue (2-methylpropanoyl)transferase] S-(2-methylbutanoyl)dihydrolipoyllysine (R03174, EC 2.3.1.168). Catalysed by 2-oxoisovalerate dehydrogenase E2 component (dihydrolipoyl transacylase): Mrub_2322.
  5-Phosphoribosylamine <=> 5'-Phosphoribosylglycinamide. ATP + 5-Phosphoribosylamine + Glycine <=> ADP + Orthophosphate + 5'-Phosphoribosylglycinamide (R04144, EC 6.3.4.13). Catalysed by phosphoribosylamine---glycine ligase: Mrub_0127.
  5'-Phosphoribosylglycinamide <=> 5'-Phosphoribosyl-N-formylglycinamide. 10-Formyltetrahydrofolate + 5'-Phosphoribosylglycinamide <=> Tetrahydrofolate + 5'-Phosphoribosyl-N-formylglycinamide (R04325, EC 2.1.2.2). Catalysed by phosphoribosylglycinamide formyltransferase 1: Mrub_0126.
  5'-Phosphoribosyl-N-formylglycinamide <=> 2-(Formamido)-N1-(5'-phosphoribosyl)acetamidine. ATP + 5'-Phosphoribosyl-N-formylglycinamide + L-Glutamine + H2O <=> ADP + Orthophosphate + 2-(Formamido)-N1-(5'-phosphoribosyl)acetamidine + L-Glutamate (R04463, EC 6.3.5.3). Catalysed by phosphoribosylformylglycinamidine synthase subunit PurS: Mrub_2295; phosphoribosylformylglycinamidine synthase subunit PurQ / glutaminase: Mrub_2296; phosphoribosylformylglycinamidine synthase subunit PurL: Mrub_2298.
  2-(Formamido)-N1-(5'-phosphoribosyl)acetamidine <=> Aminoimidazole ribotide. ATP + 2-(Formamido)-N1-(5'-phosphoribosyl)acetamidine <=> ADP + Orthophosphate + Aminoimidazole ribotide (R04208, EC 6.3.3.1). Catalysed by phosphoribosylformylglycinamidine cyclo-ligase: Mrub_0075.
  Aminoimidazole ribotide <=> 5-Carboxyamino-1-(5-phospho-D-ribosyl)imidazole. ATP + Aminoimidazole ribotide + HCO3- <=> ADP + Orthophosphate + 5-Carboxyamino-1-(5-phospho-D-ribosyl)imidazole (R07404, EC 6.3.4.18). Catalysed by 5-(carboxyamino)imidazole ribonucleotide synthase: Mrub_1137.
  5-Carboxyamino-1-(5-phospho-D-ribosyl)imidazole <=> 1-(5-Phospho-D-ribosyl)-5-amino-4-imidazolecarboxylate (R07405, EC 5.4.99.18). Catalysed by 5-(carboxyamino)imidazole ribonucleotide mutase: Mrub_1135.
  1-(5-Phospho-D-ribosyl)-5-amino-4-imidazolecarboxylate <=> 1-(5'-Phosphoribosyl)-5-amino-4-(N-succinocarboxamide)-imidazole. ATP + 1-(5-Phospho-D-ribosyl)-5-amino-4-imidazolecarboxylate + L-Aspartate <=> ADP + Orthophosphate + 1-(5'-Phosphoribosyl)-5-amino-4-(N-succinocarboxamide)-imidazole (R04591, EC 6.3.2.6). Catalysed by phosphoribosylaminoimidazole-succinocarboxamide synthase: Mrub_2294.
  1-(5'-Phosphoribosyl)-5-amino-4-(N-succinocarboxamide)-imidazole <=> 1-(5'-Phosphoribosyl)-5-amino-4-imidazolecarboxamide. 1-(5'-Phosphoribosyl)-5-amino-4-(N-succinocarboxamide)-imidazole <=> Fumarate + 1-(5'-Phosphoribosyl)-5-amino-4-imidazolecarboxamide (R04559, EC 4.3.2.2). Catalysed by adenylosuccinate lyase: Mrub_2293.
  1-(5'-Phosphoribosyl)-5-amino-4-imidazolecarboxamide <=> 1-(5'-Phosphoribosyl)-5-formamido-4-imidazolecarboxamide. 10-Formyltetrahydrofolate + 1-(5'-Phosphoribosyl)-5-amino-4-imidazolecarboxamide <=> Tetrahydrofolate + 1-(5'-Phosphoribosyl)-5-formamido-4-imidazolecarboxamide (R04560, EC 2.1.2.3). Catalysed by phosphoribosylaminoimidazolecarboxamide formyltransferase / IMP cyclohydrolase: Mrub_1942.
  (2S,3S)-3-Hydroxy-2-methylbutanoyl-CoA <=> 2-Methylbut-2-enoyl-CoA. (2S,3S)-3-Hydroxy-2-methylbutanoyl-CoA <=> 2-Methylbut-2-enoyl-CoA + H2O (R04204, EC 4.2.1.17). Catalysed by enoyl-CoA hydratase: Mrub_1795.
  Homoisocitrate <=> (Z)-But-1-ene-1,2,4-tricarboxylate. Homoisocitrate <=> (Z)-But-1-ene-1,2,4-tricarboxylate + H2O (R04371, EC 4.2.1.114). Catalysed by methanogen homoaconitase large subunit: Mrub_2728; methanogen homoaconitase small subunit: Mrub_2727.
  2-Octaprenyl-6-methoxy-1,4-benzoquinone <=> 2-Octaprenyl-3-methyl-6-methoxy-1,4-benzoquinone. 2-Octaprenyl-6-methoxy-1,4-benzoquinone + S-Adenosyl-L-methionine <=> 2-Octaprenyl-3-methyl-6-methoxy-1,4-benzoquinone + S-Adenosyl-L-homocysteine (R04990). Catalysed by demethylmenaquinone methyltransferase / 2-methoxy-6-polyprenyl-1,4-benzoquinol methylase: Mrub_1652.
  D-Fructose <=> D-Fructose 6-phosphate. ATP + D-Fructose <=> ADP + D-Fructose 6-phosphate (R00760, EC 2.7.1.4). Catalysed by fructokinase: Mrub_0759, Mrub_2365.
  Sucrose <=> D-Fructose. Sucrose + H2O <=> D-Fructose + D-Glucose (R00801, EC 3.2.1.20). Catalysed by alpha-glucosidase: Mrub_0307, Mrub_1114, Mrub_2087.
  UDP-glucose <=> alpha,alpha'-Trehalose 6-phosphate. UDP-glucose + alpha-D-Glucose 6-phosphate <=> UDP + alpha,alpha'-Trehalose 6-phosphate (R02737, EC 2.4.1.15). Catalysed by trehalose 6-phosphate synthase/phosphatase: Mrub_2718.
  alpha,alpha'-Trehalose 6-phosphate <=> alpha,alpha-Trehalose. alpha,alpha'-Trehalose 6-phosphate + H2O <=> alpha,alpha-Trehalose + Orthophosphate (R02778, EC 3.1.3.12). Catalysed by trehalose 6-phosphate phosphatase: Mrub_2717; trehalose 6-phosphate synthase/phosphatase: Mrub_2718.
  (S)-3-Methyl-2-oxopentanoic acid + Enzyme N6-(lipoyl)lysine <=> [Dihydrolipoyllysine-residue (2-methylpropanoyl)transferase] S-(2-methylbutanoyl)dihydrolipoyllysine + CO2 (R04225, EC 1.2.4.4). Catalysed by 2-oxoisovalerate dehydrogenase E1 component subunit alpha: Mrub_2320; 2-oxoisovalerate dehydrogenase E1 component subunit beta: Mrub_2321.
  Prephytoene diphosphate <=> all-trans-Phytoene + Diphosphate (R07270, EC 2.5.1.32). Catalysed by 15-cis-phytoene synthase: Mrub_0378.
  Enzyme N6-(dihydrolipoyl)lysine + NAD+ <=> Enzyme N6-(lipoyl)lysine + NADH + H+ (R07618, EC 1.8.1.4). Catalysed by dihydrolipoyl dehydrogenase: Mrub_1532, Mrub_2323.

Other genes on the map
  Mrub_0022: Rhodanese domain protein [K02439; EC 2.8.1.1]
  Mrub_2055: fatty acid/phospholipid synthesis protein PlsX [K03621; EC 2.3.1.274]
  Mrub_2721: acetylglutamate kinase [K05828; EC 2.7.2.17, 2.7.2.19]
  Mrub_2723: N-acetyl-gamma-glutamyl-phosphate reductase [K05829; EC 1.2.1.103, 1.2.1.106]
  Mrub_0070: N-carbamoylputrescine amidase [K12251; EC 3.5.1.53]
  Mrub_0051: peptidase C45 acyl-coenzyme A:6-aminopenicillanic acid acyl-transferase [K19200]
  Mrub_1750: ASPIC/UnbV domain protein [K21162]

The pathway described above: Biosynthesis of secondary metabolites - Meiothermus ruber DSM 1279
KEGG pathway mrb01110

Modules complete in this genome
  Valine/isoleucine biosynthesis, pyruvate => valine / 2-oxobutanoate => isoleucine (M00019)
  Cysteine biosynthesis, serine => cysteine (M00021)
  Tryptophan biosynthesis, chorismate => tryptophan (M00023)
  Riboflavin biosynthesis, plants and bacteria, GTP => riboflavin/FMN/FAD (M00125)
  C10-C20 isoprenoid biosynthesis, bacteria (M00364)
  Histidine biosynthesis, PRPP => histidine (M00026)
  Glyoxylate cycle (M00012)
  Threonine biosynthesis, aspartate => homoserine => threonine (M00018)
  C5 isoprenoid biosynthesis, non-mevalonate pathway (M00096)
  Lycopene biosynthesis, geranylgeranyl-PP => lycopene (M00097)
  Leucine biosynthesis, 2-oxoisovalerate => 2-oxoisocaproate (M00432)
  dTDP-L-Rha biosynthesis, Glc-1P => dTDP-L-Rha (M00793)

Related pathways
  Glycolysis / Gluconeogenesis; Citrate cycle (TCA cycle); Pentose phosphate pathway; Mycolic acid biosynthesis; Ubiquinone and other terpenoid-quinone biosynthesis; Arginine biosynthesis; Purine metabolism; Alanine, aspartate and glutamate metabolism; Glycine, serine and threonine metabolism; Monobactam biosynthesis; Cysteine and methionine metabolism; Valine, leucine and isoleucine degradation; Valine, leucine and isoleucine biosynthesis; Lysine biosynthesis; Penicillin and cephalosporin biosynthesis; Carbapenem biosynthesis; Histidine metabolism; Tryptophan metabolism; Phenylalanine, tyrosine and tryptophan biosynthesis; Novobiocin biosynthesis; Cyanoamino acid metabolism; Starch and sucrose metabolism; Streptomycin biosynthesis; Polyketide sugar unit biosynthesis; Acarbose and validamycin biosynthesis; Glycerolipid metabolism; Glycerophospholipid metabolism; alpha-Linolenic acid metabolism; Glyoxylate and dicarboxylate metabolism; Butanoate metabolism; Riboflavin metabolism; Pantothenate and CoA biosynthesis; Porphyrin metabolism; Terpenoid backbone biosynthesis; Carotenoid biosynthesis; Biosynthesis of various plant secondary metabolites
